One subsystem of AGORA2 Staphylococcus aureus M0347, a genome-scale metabolic model of Staphylococcus aureus M0347, version 2.01: 6 reactions and 6 genes.

1. D-Fructose 1-Phosphate D-Glyceraldehyde-3-Phosphate-Lyase, EC 4.1.2.13
   D-Fructose 1-phosphate <-> Dihydroxyacetone phosphate + D-Glyceraldehyde  (cytosol)
   Genes: SYS_RS14455
   Rhea 30854; KEGG R02568; MetaNetX MNXR99460

2. Hexokinase (D-Mannose:ATP), EC 2.7.1.1, 2.7.1.7
   ATP + D-Mannose -> ADP + H+ + D-Mannose 6-phosphate  (cytosol)
   Rhea 11031; KEGG R01326; MetaNetX MNXR95795

3. Mannose-6-Phosphate Isomerase, EC 5.3.1.8
   D-Mannose 6-phosphate <-> D-Fructose 6-phosphate  (cytosol)
   Genes: SYS_RS16990 or SYS_RS14545
   KEGG R01819; MetaNetX MNXR101382

4. mannitol-1-phosphate 5-dehydrogenase, EC 1.1.1.17
   D-Mannitol 1-phosphate + NAD+ <-> D-Fructose 6-phosphate + H+ + NADH  (cytosol)
   Genes: SYS_RS14600
   MetaNetX MNXR83262

5. Phosphomannomutase, EC 5.4.2.8
   D-Mannose 1-phosphate <-> D-Mannose 6-phosphate  (cytosol)
   Genes: SYS_RS16245
   Rhea 11143; KEGG R01818; MetaNetX MNXR101729

6. Hexokinase (D-Fructose:ATP), EC 2.7.1.1, 2.7.1.4
   ATP + D-Fructose -> ADP + D-Fructose 6-phosphate + H+  (cytosol)
   Genes: SYS_RS14010
   KEGG R00867; MetaNetX MNXR100614

Genes: SYS_RS14455, SYS_RS14010, SYS_RS14600, SYS_RS16990, SYS_RS14545, SYS_RS16245

Subsystem: Fructose and mannose metabolism